# Cardiolipin Biosynthesis CL(10:0/i-14:0/i-16:0/24:0) (SMP0181296, PW182988)

Organism: Homo sapiens
Category: Metabolic

## Summary
Cardiolipin (CL) is an important component of the inner mitochondrial membrane where it constitutes about 20% of the total lipid composition. It is essential for the optimal function of numerous enzymes that are involved in mitochondrial energy metabolism (Wikipedia). Cardiolipin biosynthesis occurs mainly in the mitochondria, but there also exists an alternative synthesis route for CDP-diacylglycerol that takes place in the endoplasmic reticulum. This second route may supplement this pathway. All membrane-localized enzymes are coloured dark green in the image. First, dihydroxyacetone phosphate (or glycerone phosphate) from glycolysis is used by the cytosolic enzyme glycerol-3-phosphate dehydrogenase [NAD(+)] to synthesize sn-glycerol 3-phosphate. Second, the mitochondrial outer membrane enzyme glycerol-3-phosphate acyltransferase esterifies an acyl-group to the sn-1 position of sn-glycerol 3-phosphate to form 1-acyl-sn-glycerol 3-phosphate (lysophosphatidic acid or LPA). Third, the enzyme 1-acyl-sn-glycerol-3-phosphate acyltransferase converts LPA into phosphatidic acid (PA or 1,2-diacyl-sn-glycerol 3-phosphate) by esterifying an acyl-group to the sn-2 position of the glycerol backbone. PA is then transferred to the inner mitochondrial membrane to continue cardiolipin synthesis. Fourth, magnesium-dependent phosphatidate cytidylyltransferase catalyzes the conversion of PA into CDP-diacylglycerol. Fifth, CDP-diacylglycerol--glycerol-3-phosphate 3-phosphatidyltransferase synthesizes phosphatidylglycerophosphate (PGP). Sixth, phosphatidylglycerophosphatase and protein-tyrosine phosphatase dephosphorylates PGP to form phosphatidylglycerol (PG). Last, cardiolipin synthase catalyzes the synthesis of cardiolipin by transferring a phosphatidyl group from a second CDP-diacylglycerol to PG. It requires a divalent metal cation cofactor.

## References
PMID 16678169, PMID 21173190, PMID 22409430, PMID 18238778, PMID 24549054, PMID 7772607, PMID 14702039, PMID 17974005